Gut microbiome atlas model msp_0222: Citrate cycle (TCA cycle)
Organism: [Clostridium] sp. CAG:354 28 25 (metagenomic species pangenome msp_0222)
7 reactions.
The model file names no subsystems; reactions are grouped by the subsystem or pathway that their identifiers have in BiGG, VMH, KEGG or MetaCyc, so a group may be only a fragment of its pathway.

reaction | equation | compartment | EC | gene rule | PMID
rxn00199: Oxalosuccinate:NADP+ oxidoreductase (decarboxylating) | H+ + Oxalosuccinate => CO2 + 2-Oxoglutarate | cytosol | 1.1.1.42 | - | -
rxn00441: 2-Oxoglutarate:Thiamin diphosphate 2-oxidoreductase(decarboxylating | 2-Oxoglutarate + TPP + H+ => CO2 + 3-Carboxy-1-hydroxypropyl-ThPP | cytosol | 1.2.4.2 | - | -
rxn02376: 3-Carboxy-1-hydroxypropyl-ThPP:lipoamde | Lipoamide + 3-Carboxy-1-hydroxypropyl-ThPP => TPP + S-Succinyldihydrolipoamide | cytosol | 1.2.4.2 | - | -
rxn14048: 2-oxoglutarate:ferredoxin oxidoreductase (decarboxylating) | CoA + 2-Oxoglutarate + 2 Oxidizedferredoxin => CO2 + 2 H+ + Succinyl-CoA + 2 Reducedferredoxin | cytosol | 1.2.7.3 | - | -
rxn00250: Pyruvate:carbon-dioxide ligase (ADP-forming) | ATP + Pyruvate + H2CO3 <=> ADP + Phosphate + Oxaloacetate + H+ | cytosol | 6.4.1.1 | - | -
rxn01387: Isocitrate:NADP+ oxidoreductase (decarboxylating) | NADPH + H+ + Oxalosuccinate => NADP + Isocitrate | cytosol | 1.1.1.42 | - | -
rxn06109: Succinate:ubiquinone oxidoreductase | Succinate + Q <=> Fumarate + QH2 | cytosol | 1.3.5.1 | - | -